Organism: Homo sapiens
Category: Metabolite Pathway / Metabolic

Description:
A triglyceride (TG, triacylglycerol, TAG, or triacylglyceride) is an ester derived from glycerol and three fatty acids. Triglycerides are the main constituents of body fat in humans and other animals, as well as vegetable fat. They are also present in the blood to enable the bidirectional transference of adipose fat and blood glucose from the liver, and are a major component of human skin oils. (Wikipedia) De novo biosynthesis of triglycerides is also known as the phosphatidic acid pathway, and it is mainly associated with the liver and adipose tissue. All membrane-localized enzymes are coloured dark green in the image. First, dihydroxyacetone phosphate (or glycerone phosphate) from glycolysis is used by the cytosolic enzyme glycerol-3-phosphate dehydrogenase [NAD(+)] to synthesize sn-glycerol 3-phosphate. Second, the mitochondrial outer membrane enzyme glycerol-3-phosphate acyltransferase esterifies an acyl-group to the sn-1 position of sn-glycerol 3-phosphate to form 1-acyl-sn-glycerol 3-phosphate (lysophosphatidic acid or LPA). The next three steps are localized to the endoplasmic reticulum membrane. The enzyme 1-acyl-sn-glycerol-3-phosphate acyltransferase converts LPA into phosphatidic acid (1,2-diacyl-sn-glycerol 3-phosphate) by esterifying an acyl-group to the sn-2 position of the glycerol backbone. Next, magnesium-dependent phosphatidate phosphatase catalyzes the conversion of phosphatidic acid into diacylglycerol. Last, the enzyme diacylglycerol O-acyltransferase synthesizes triacylglycerol from diacylglycerol and a fatty acyl-CoA.

Reactions:
1. NADH + Dihydroxyacetone phosphate + Hydrogen Ion => NAD + Glycerol 3-phosphate; enzyme: Glycerol-3-phosphate dehydrogenase [NAD(+)], cytoplasmic (GPD1)
2. Palmityl-CoA + Glycerol 3-phosphate => Coenzyme A + LPA(16:0/0:0); enzyme: Glycerol-3-phosphate acyltransferase 1, mitochondrial (GPAM)
3. Docosanoyl-CoA + LPA(16:0/0:0) => Coenzyme A + PA(16:0/22:0); enzyme: 1-acyl-sn-glycerol-3-phosphate acyltransferase alpha (AGPAT1)
4. Water + PA(16:0/22:0) => DG(16:0/22:0/0:0) + Phosphate; enzyme: Phosphatidate phosphatase LPIN1 (LPIN1)
5. DG(16:0/22:0/0:0) + Palmitoleyl-CoA => Coenzyme A + TG(16:0/22:0/16:1(9Z)); enzyme: Diacylglycerol O-acyltransferase 1 (DGAT1)

Linked pathways:
Glycolysis via Dihydroxyacetone phosphate

Proteins:
Glycerol-3-phosphate acyltransferase 1, mitochondrial (GPAM, Q9HCL2); Glycerol-3-phosphate dehydrogenase [NAD(+)], cytoplasmic (GPD1, P21695); 1-acyl-sn-glycerol-3-phosphate acyltransferase alpha (AGPAT1, Q99943); Diacylglycerol O-acyltransferase 1 (DGAT1, O75907); Phosphatidate phosphatase LPIN1 (LPIN1, Q14693)

Metabolites:
Coenzyme A; DG(16:0/22:0/0:0); Dihydroxyacetone phosphate; Docosanoyl-CoA; Glycerol 3-phosphate; Hydrogen Ion; LPA(16:0/0:0); NAD; NADH; PA(16:0/22:0); Palmitoleyl-CoA; Palmityl-CoA; Phosphate; TG(16:0/22:0/16:1(9Z)); Water

References:
PMID 18238778, PMID 21873652, PMID 16214399, PMID 8944226, PMID 24549054, PMID 7772607, PMID 14702039, PMID 17974005

Pathway: De Novo Triacylglycerol Biosynthesis TG(16:0/22:0/16:1(9Z)) (SMP0017720, PW018595)